biotin biosynthesis from 8-amino-7-oxononanoate I in an organism or community that the file does not name
Subsystem of GCA_001729785.1 (dienerlab/2026_strain_course), a genome-scale metabolic model of an organism or community that the file does not name. It holds 3 reactions and 4 genes.

reaction | equation | compartment | EC | gene rule | PMID
rxn02312_c0: S-Adenosyl-L-methionine:8-amino-7-oxononanoate aminotransferase | S-Adenosyl-L-methionine + 8-Amino-7-oxononanoate <=> 7-8-Diaminononanoate + S-Adenosyl-4-methylthio-2-oxobutanoate | cytosol | 2.6.1.62 | CP017183_1_1281 | -
rxn02277_c0: 7,8-Diaminononanoate:carbon-dioxide cyclo-ligase | CO2 + ATP + 7-8-Diaminononanoate => Phosphate + 3 H+ + ADP + Dethiobiotin | cytosol | 6.3.3.3 | CP017183_1_1285 or CP017183_1_1977 | -
rxn05927_c0: Dethiobiotin:sulfur sulfurtransferase | 2 S-Adenosyl-L-methionine + Dethiobiotin + 2 Reducedferredoxin + S => 2 L-Methionine + BIOT + 2 5'-Deoxyadenosine + 2 Oxidizedferredoxin | cytosol | 2.8.1.6 | CP017183_1_1282 | -

Genes: CP017183_1_1285, CP017183_1_1977, CP017183_1_1281, CP017183_1_1282